Serinicoccus-marinus (paromita98/RECONSTRUCTION-OF-GENOME-SCALE-METABOLIC-MODEL), a genome-scale metabolic model of Serinicoccus marinus: subsystems with one or two reactions (part 1 of 4)

pyruvate fermentation to acetoin III
- H+ + Pyruvate + TPP => CO2 + 2-Hydroxyethyl-ThPP in the cytosol. pyruvate:thiamin diphosphate acetaldehydetransferase (decarboxylating) (EC 1.2.4.1), encoded by NZ_CP043808_1_2931269_2930277 or NZ_CP043808_1_3045958_3046923.

acetaldehyde biosynthesis II
- H+ + Pyruvate + TPP => CO2 + 2-Hydroxyethyl-ThPP in the cytosol. pyruvate:thiamin diphosphate acetaldehydetransferase (decarboxylating) (EC 1.2.4.1), encoded by NZ_CP043808_1_2931269_2930277 or NZ_CP043808_1_3045958_3046923.

arsenite oxidation I (respiratory)
- 4 H+ + O2 + 4 Cytochrome c2+ => 2 H2O + 4 Cytochrome c3+ in the cytosol. Ferrocytochrome-c:oxygen oxidoreductase (EC 1.9.3.1), encoded by NZ_CP043808_1_1110641_1111429 and NZ_CP043808_1_1111501_1113207.

arsenite to oxygen electron transfer (via azurin)
- 4 H+ + O2 + 4 Cytochrome c2+ => 2 H2O + 4 Cytochrome c3+ in the cytosol. Ferrocytochrome-c:oxygen oxidoreductase (EC 1.9.3.1), encoded by NZ_CP043808_1_1110641_1111429 and NZ_CP043808_1_1111501_1113207.

NADPH to cytochrome c oxidase via plastocyanin
- 4 H+ + O2 + 4 Cytochrome c2+ => 2 H2O + 4 Cytochrome c3+ in the cytosol. Ferrocytochrome-c:oxygen oxidoreductase (EC 1.9.3.1), encoded by NZ_CP043808_1_1110641_1111429 and NZ_CP043808_1_1111501_1113207.

dipyrromethane cofactor biosynthesis
- H2O + 4 Porphobilinogen => 4 NH3 + Hydroxymethylbilane in the cytosol. porphobilinogen:(4-[2-carboxyethyl]-3-[carboxymethyl]pyrrol-2-yl)methyltransferase (hydrolysing) (EC 2.5.1.61, 4.3.1.8), encoded by NZ_CP043808_1_457561_458307.

PWY2B4Q-9
- H2O + ATP => Phosphate + H+ + ADP in the cytosol. ATP phosphohydrolase (protein-secreting) (EC 7.1.2.2, 3.6.3.14), encoded by (NZ_CP043808_1_647474_649036 and NZ_CP043808_1_650103_651554) or NZ_CP043808_1_1488991_1490535.
- H2O [cytosol] + ATP [cytosol] + kdo2-lipid a [cytosol] => Phosphate [cytosol] + H+ [cytosol] + ADP [cytosol] + kdo2-lipid a [extracellular space]. ATP phosphohydrolase (lipopolysaccharide-exporting) (EC 7.5.2.5, 3.6.3.39), encoded by NZ_CP043808_1_1488991_1490535.

arsenate detoxification III (mycothiol)
- H2O + ATP => Phosphate + H+ + ADP in the cytosol. ATP phosphohydrolase (protein-secreting) (EC 7.1.2.2, 3.6.3.14), encoded by (NZ_CP043808_1_647474_649036 and NZ_CP043808_1_650103_651554) or NZ_CP043808_1_1488991_1490535.
- H2O [cytosol] + ATP [cytosol] + fe3 [extracellular space] => Phosphate [cytosol] + H+ [cytosol] + ADP [cytosol] + fe3 [cytosol]. ATP phosphohydrolase (ferric-ion-transporting) (EC 3.6.3.30, 7.2.2.e), encoded by NZ_CP043808_1_1117784_1118848 or NZ_CP043808_1_1752633_1750810 or NZ_CP043808_1_206211_204019 or NZ_CP043808_1_2613007_2611793 or NZ_CP043808_1_3145182_3145949.

oleandomycin activation/inactivation
- H2O + ATP => Phosphate + H+ + ADP in the cytosol. ATP phosphohydrolase (protein-secreting) (EC 7.1.2.2, 3.6.3.14), encoded by (NZ_CP043808_1_647474_649036 and NZ_CP043808_1_650103_651554) or NZ_CP043808_1_1488991_1490535.

arsenate detoxification II
- H2O + ATP => Phosphate + H+ + ADP in the cytosol. ATP phosphohydrolase (protein-secreting) (EC 7.1.2.2, 3.6.3.14), encoded by (NZ_CP043808_1_647474_649036 and NZ_CP043808_1_650103_651554) or NZ_CP043808_1_1488991_1490535.
- H2O [cytosol] + ATP [cytosol] + fe3 [extracellular space] => Phosphate [cytosol] + H+ [cytosol] + ADP [cytosol] + fe3 [cytosol]. ATP phosphohydrolase (ferric-ion-transporting) (EC 3.6.3.30, 7.2.2.e), encoded by NZ_CP043808_1_1117784_1118848 or NZ_CP043808_1_1752633_1750810 or NZ_CP043808_1_206211_204019 or NZ_CP043808_1_2613007_2611793 or NZ_CP043808_1_3145182_3145949.

roxarsone degradation I
- H2O + ATP => Phosphate + H+ + ADP in the cytosol. ATP phosphohydrolase (protein-secreting) (EC 7.1.2.2, 3.6.3.14), encoded by (NZ_CP043808_1_647474_649036 and NZ_CP043808_1_650103_651554) or NZ_CP043808_1_1488991_1490535.
- H2O [cytosol] + ATP [cytosol] + fe3 [extracellular space] => Phosphate [cytosol] + H+ [cytosol] + ADP [cytosol] + fe3 [cytosol]. ATP phosphohydrolase (ferric-ion-transporting) (EC 3.6.3.30, 7.2.2.e), encoded by NZ_CP043808_1_1117784_1118848 or NZ_CP043808_1_1752633_1750810 or NZ_CP043808_1_206211_204019 or NZ_CP043808_1_2613007_2611793 or NZ_CP043808_1_3145182_3145949.

PWY-8421
- H2O + ATP => Phosphate + H+ + ADP in the cytosol. ATP phosphohydrolase (protein-secreting) (EC 7.1.2.2, 3.6.3.14), encoded by (NZ_CP043808_1_647474_649036 and NZ_CP043808_1_650103_651554) or NZ_CP043808_1_1488991_1490535.
- H2O [cytosol] + ATP [cytosol] + kdo2-lipid a [cytosol] => Phosphate [cytosol] + H+ [cytosol] + ADP [cytosol] + kdo2-lipid a [extracellular space]. ATP phosphohydrolase (lipopolysaccharide-exporting) (EC 7.5.2.5, 3.6.3.39), encoded by NZ_CP043808_1_1488991_1490535.

PWY-8422
- H2O + ATP => Phosphate + H+ + ADP in the cytosol. ATP phosphohydrolase (protein-secreting) (EC 7.1.2.2, 3.6.3.14), encoded by (NZ_CP043808_1_647474_649036 and NZ_CP043808_1_650103_651554) or NZ_CP043808_1_1488991_1490535.
- H2O [cytosol] + ATP [cytosol] + kdo2-lipid a [cytosol] => Phosphate [cytosol] + H+ [cytosol] + ADP [cytosol] + kdo2-lipid a [extracellular space]. ATP phosphohydrolase (lipopolysaccharide-exporting) (EC 7.5.2.5, 3.6.3.39), encoded by NZ_CP043808_1_1488991_1490535.

PWY-8423
- H2O + ATP => Phosphate + H+ + ADP in the cytosol. ATP phosphohydrolase (protein-secreting) (EC 7.1.2.2, 3.6.3.14), encoded by (NZ_CP043808_1_647474_649036 and NZ_CP043808_1_650103_651554) or NZ_CP043808_1_1488991_1490535.
- H2O [cytosol] + ATP [cytosol] + kdo2-lipid a [cytosol] => Phosphate [cytosol] + H+ [cytosol] + ADP [cytosol] + kdo2-lipid a [extracellular space]. ATP phosphohydrolase (lipopolysaccharide-exporting) (EC 7.5.2.5, 3.6.3.39), encoded by NZ_CP043808_1_1488991_1490535.

PI-ABC-TRANS
- H2O + ATP => Phosphate + H+ + ADP in the cytosol. ATP phosphohydrolase (protein-secreting) (EC 7.1.2.2, 3.6.3.14), encoded by (NZ_CP043808_1_647474_649036 and NZ_CP043808_1_650103_651554) or NZ_CP043808_1_1488991_1490535.
- H2O [cytosol] + ATP [cytosol] + Phosphate [extracellular space] => 2 Phosphate [cytosol] + H+ [cytosol] + ADP [cytosol]. phosphate-transporting ATPase (EC 3.6.3.27, 3.A.1.7.-, 7.3.2.1), encoded by NZ_CP043808_1_1779949_1778963 or NZ_CP043808_1_178881_180065 or NZ_CP043808_1_313736_314635.

NA-F0F1ATPSYN
- H2O + ATP => Phosphate + H+ + ADP in the cytosol. ATP phosphohydrolase (protein-secreting) (EC 7.1.2.2, 3.6.3.14), encoded by (NZ_CP043808_1_647474_649036 and NZ_CP043808_1_650103_651554) or NZ_CP043808_1_1488991_1490535.
- Phosphate [cytosol] + H+ [cytosol] + ADP [cytosol] + 4 Na+ [extracellular space] => H2O [cytosol] + ATP [cytosol] + 4 Na+ [cytosol]. Na+ F1FO ATP synthase (EC 7.2.2.1, 3.6.3.15), encoded by NZ_CP043808_1_647474_649036 and NZ_CP043808_1_650103_651557.

iron reduction and absorption
- NADH + 2 fe3 => H+ + NAD + 2 Fe2+ in the cytosol. Fe2+:NAD+ oxidoreductase (EC 1.16.1.7), no gene assigned.

L-glutamate biosynthesis IV
- NAD + 2 L-Glutamate <=> H+ + NADH + 2-Oxoglutarate + L-Glutamine in the cytosol. L-glutamate:NAD+ oxidoreductase (transaminating) (EC 1.4.1.14), encoded by NZ_CP043808_1_1788926_1792684 and NZ_CP043808_1_1792784_1794238.

L-glutamine degradation II
- H+ + 2-Oxoglutarate + L-Glutamine + NADPH => 2 L-Glutamate + NADP in the cytosol. L-Glutamate:NADP+ oxidoreductase (transaminating) (EC 1.4.1.13, 2.6.1.53), encoded by NZ_CP043808_1_1788878_1792657 and NZ_CP043808_1_1792784_1794238.

cyanate degradation
- H+ + H2CO3 <=> H2O + CO2 in the cytosol. carbonate hydro-lyase (carbon-dioxide-forming) (EC 4.2.1.1), encoded by NZ_CP043808_1_2615216_2613993.

CO2 fixation into oxaloacetate (anaplerotic)
- H+ + H2CO3 <=> H2O + CO2 in the cytosol. carbonate hydro-lyase (carbon-dioxide-forming) (EC 4.2.1.1), encoded by NZ_CP043808_1_2615216_2613993.
- H2O + CO2 + Phosphoenolpyruvate => Phosphate + H+ + Oxaloacetate in the cytosol. phosphate:oxaloacetate carboxy-lyase (adding phosphate;phosphoenolpyruvate-forming) (EC 4.1.1.31), encoded by NZ_CP043808_1_837981_840770.

carbon tetrachloride degradation II
- NADP + Formate => CO2 + NADPH in the cytosol. Formate:NADP+ oxidoreductase (EC 1.17.1.10), encoded by NZ_CP043808_1_3168528_3166939.

NAD biosynthesis III (from nicotinamide)
- ATP + Nicotinamide ribonucleotide <=> PPi + NAD in the cytosol. ATP:nicotinamide-nucleotide adenylyltransferase (EC 2.7.7.18), encoded by NZ_CP043808_1_2024409_2023855.
- ATP + Nicotinate ribonucleotide <=> PPi + Deamido-NAD in the cytosol. ATP:nicotinamide-nucleotide adenylyltransferase (EC 2.7.7.18), encoded by NZ_CP043808_1_2024409_2023855.

guadinomine B biosynthesis
- H2O + CO2 + NH3 + 2 ATP => Phosphate + 3 H+ + 2 ADP + Carbamoylphosphate in the cytosol. Carbon-dioxide:ammonia ligase (ADP-forming,carbamate-phosphorylating) (EC 6.3.4.16, 2.7.2.5), encoded by NZ_CP043808_1_1851350_1847982.

flavin biosynthesis IV (mammalian)
- Riboflavin + ATP => H+ + ADP + FMN in the cytosol. ATP:riboflavin 5'-phosphotransferase (EC 2.7.1.26), no gene assigned.
- ATP + FMN <=> PPi + FAD in the cytosol. ATP:FMN adenylyltransferase (EC 2.7.7.2), no gene assigned.

L-methionine degradation I (to L-homocysteine)
- H2O + ATP + L-Methionine => PPi + Phosphate + H+ + S-Adenosyl-L-methionine in the cytosol. ATP:L-methionine S-adenosyltransferase (EC 2.5.1.6, 2.4.2.13), encoded by NZ_CP043808_1_1842706_1841501.
- H2O + ATP + Selenomethionine => PPi + Phosphate + H+ + Se-Adenosylselenomethionine in the cytosol. ATP:L-selenomethione S-adenosyltransferase (EC 2.5.1.6, 2.4.2.13), encoded by NZ_CP043808_1_1842706_1841501.

2'-deoxymugineic acid phytosiderophore biosynthesis
- H2O + ATP + L-Methionine => PPi + Phosphate + H+ + S-Adenosyl-L-methionine in the cytosol. ATP:L-methionine S-adenosyltransferase (EC 2.5.1.6, 2.4.2.13), encoded by NZ_CP043808_1_1842706_1841501.
- H2O + ATP + Selenomethionine => PPi + Phosphate + H+ + Se-Adenosylselenomethionine in the cytosol. ATP:L-selenomethione S-adenosyltransferase (EC 2.5.1.6, 2.4.2.13), encoded by NZ_CP043808_1_1842706_1841501.

S-adenosyl-L-methionine biosynthesis
- H2O + ATP + L-Methionine => PPi + Phosphate + H+ + S-Adenosyl-L-methionine in the cytosol. ATP:L-methionine S-adenosyltransferase (EC 2.5.1.6, 2.4.2.13), encoded by NZ_CP043808_1_1842706_1841501.
- H2O + ATP + Selenomethionine => PPi + Phosphate + H+ + Se-Adenosylselenomethionine in the cytosol. ATP:L-selenomethione S-adenosyltransferase (EC 2.5.1.6, 2.4.2.13), encoded by NZ_CP043808_1_1842706_1841501.

L-lactaldehyde degradation (aerobic)
- H2O + NAD + 2-Oxopropanal => 2 H+ + Pyruvate + NADH in the cytosol. Pyruvaldehyde:NAD+ oxidoreductase (EC 1.2.1.22), encoded by NZ_CP043808_1_1169361_1170830 or NZ_CP043808_1_118565_117186 or NZ_CP043808_1_1243230_1244666.
- H2O + NAD + L-Lactaldehyde => 2 H+ + NADH + L-Lactate in the cytosol. (S)-lactaldehyde:NAD+ oxidoreductase (EC 1.2.1.21), encoded by NZ_CP043808_1_1169361_1170830 or NZ_CP043808_1_118565_117186 or NZ_CP043808_1_1243230_1244666.

methylglyoxal degradation VII
- H2O + NAD + 2-Oxopropanal => 2 H+ + Pyruvate + NADH in the cytosol. Pyruvaldehyde:NAD+ oxidoreductase (EC 1.2.1.22), encoded by NZ_CP043808_1_1169361_1170830 or NZ_CP043808_1_118565_117186 or NZ_CP043808_1_1243230_1244666.
- H2O + NAD + D-Lactaldehyde => 2 H+ + NADH + D-Lactate in the cytosol. (R)-Lactaldehyde:NAD+ 2-oxidoreductase (EC 1.2.1.47), encoded by NZ_CP043808_1_1169352_1170788 or NZ_CP043808_1_118565_117186 or NZ_CP043808_1_1233613_1234986 or NZ_CP043808_1_1243239_1244684.

L-malate degradation II
- NAD + L-Malate => CO2 + Pyruvate + NADH in the cytosol. (S)-malate:NAD+ oxidoreductase (decarboxylating) (EC 1.1.1.38), encoded by NZ_CP043808_1_2162550_2161360 or NZ_CP043808_1_3201370_3200252.
- H+ + Oxaloacetate => CO2 + Pyruvate in the cytosol. oxaloacetate carboxy-lyase (pyruvate-forming) (EC 1.1.1.38), encoded by NZ_CP043808_1_2162550_2161360 or NZ_CP043808_1_3201370_3200252.

D-malate degradation
- NAD + D-Malate => CO2 + Pyruvate + NADH in the cytosol. (R)-Malate:NAD+ oxidoreductase (decarboxylating) (EC 1.1.1.83), encoded by NZ_CP043808_1_1212429_1213484 or NZ_CP043808_1_610521_611417.

methylgallate degradation
- H+ + Oxaloacetate => CO2 + Pyruvate in the cytosol. oxaloacetate carboxy-lyase (pyruvate-forming) (EC 1.1.1.38), encoded by NZ_CP043808_1_2162550_2161360 or NZ_CP043808_1_3201370_3200252.

protocatechuate degradation I (meta-cleavage pathway)
- H+ + Oxaloacetate => CO2 + Pyruvate in the cytosol. oxaloacetate carboxy-lyase (pyruvate-forming) (EC 1.1.1.38), encoded by NZ_CP043808_1_2162550_2161360 or NZ_CP043808_1_3201370_3200252.
- H2O + NAD + 5-Carboxymethyl-2-hydroxymuconic semialdehyde <=> 2 H+ + NADH + 5-Carboxymethyl-2-hydroxymuconate in the cytosol. 5-carboxymethyl-2-hydroxymuconic-semialdehyde:NAD+ oxidoreductase (EC 1.2.1.60), encoded by NZ_CP043808_1_1169361_1170830 or NZ_CP043808_1_118565_117198 or NZ_CP043808_1_1243224_1244609.

2-aminoethylphosphonate degradation I
- NAD + CoA + Acetaldehyde <=> H+ + NADH + Acetyl-CoA in the cytosol. acetaldehyde:NAD+ oxidoreductase (CoA-acetylating) (EC 1.2.1.10), no gene assigned.
- NAD + CoA + Butanal <=> H+ + NADH + Butyryl-CoA in the cytosol. butanal:NAD+ oxidoreductase (CoA-acylating) (EC 1.2.1.10), no gene assigned.

2-hydroxypenta-2,4-dienoate degradation
- NAD + CoA + Acetaldehyde <=> H+ + NADH + Acetyl-CoA in the cytosol. acetaldehyde:NAD+ oxidoreductase (CoA-acetylating) (EC 1.2.1.10), no gene assigned.
- NAD + CoA + Butanal <=> H+ + NADH + Butyryl-CoA in the cytosol. butanal:NAD+ oxidoreductase (CoA-acylating) (EC 1.2.1.10), no gene assigned.

triethylamine degradation
- NAD + CoA + Acetaldehyde <=> H+ + NADH + Acetyl-CoA in the cytosol. acetaldehyde:NAD+ oxidoreductase (CoA-acetylating) (EC 1.2.1.10), no gene assigned.
- NAD + CoA + Butanal <=> H+ + NADH + Butyryl-CoA in the cytosol. butanal:NAD+ oxidoreductase (CoA-acylating) (EC 1.2.1.10), no gene assigned.

sulfoacetaldehyde degradation IV
- NAD + CoA + Acetaldehyde <=> H+ + NADH + Acetyl-CoA in the cytosol. acetaldehyde:NAD+ oxidoreductase (CoA-acetylating) (EC 1.2.1.10), no gene assigned.
- NAD + CoA + Butanal <=> H+ + NADH + Butyryl-CoA in the cytosol. butanal:NAD+ oxidoreductase (CoA-acylating) (EC 1.2.1.10), no gene assigned.

acetate and ATP formation from acetyl-CoA II
- ATP + CoA + Acetate <=> Phosphate + ADP + Acetyl-CoA in the cytosol. Acetate:CoA ligase (ADP-forming) (EC 6.2.1.13), encoded by NZ_CP043808_1_1438057_1440039.
- ATP + CoA + Propionate <=> Phosphate + ADP + Propionyl-CoA in the cytosol. Propanoate:CoA ligase (ADP-forming) (EC 6.2.1.13), encoded by NZ_CP043808_1_1438057_1440039.

methanogenesis from acetate
- Phosphate + Acetyl-CoA <=> CoA + Acetylphosphate in the cytosol. acetyl-CoA:phosphate acetyltransferase (EC 2.3.1.8), encoded by NZ_CP043808_1_1578219_1576183.
- ATP + Acetate <=> ADP + Acetylphosphate in the cytosol. ATP:acetate phosphotransferase (EC 2.7.2.1), encoded by NZ_CP043808_1_1576087_1575014.

acetate and ATP formation from acetyl-CoA I
- Phosphate + Acetyl-CoA <=> CoA + Acetylphosphate in the cytosol. acetyl-CoA:phosphate acetyltransferase (EC 2.3.1.8), encoded by NZ_CP043808_1_1578219_1576183.
- ATP + Acetate <=> ADP + Acetylphosphate in the cytosol. ATP:acetate phosphotransferase (EC 2.7.2.1), encoded by NZ_CP043808_1_1576087_1575014.

sulfoacetaldehyde degradation I
- Phosphate + Acetyl-CoA <=> CoA + Acetylphosphate in the cytosol. acetyl-CoA:phosphate acetyltransferase (EC 2.3.1.8), encoded by NZ_CP043808_1_1578219_1576183.

pyruvate fermentation to acetate II
- Phosphate + Acetyl-CoA <=> CoA + Acetylphosphate in the cytosol. acetyl-CoA:phosphate acetyltransferase (EC 2.3.1.8), encoded by NZ_CP043808_1_1578219_1576183.
- ATP + Acetate <=> ADP + Acetylphosphate in the cytosol. ATP:acetate phosphotransferase (EC 2.7.2.1), encoded by NZ_CP043808_1_1576087_1575014.

sulfolactate degradation II
- Phosphate + Acetyl-CoA <=> CoA + Acetylphosphate in the cytosol. acetyl-CoA:phosphate acetyltransferase (EC 2.3.1.8), encoded by NZ_CP043808_1_1578219_1576183.

2-deoxy-D-ribose degradation II
- 2 Acetyl-CoA <=> CoA + Acetoacetyl-CoA in the cytosol. Acetyl-CoA:acetyl-CoA C-acetyltransferase (EC 2.3.1.9), encoded by NZ_CP043808_1_1685026_1683836 or NZ_CP043808_1_2551709_2550525 or NZ_CP043808_1_568861_567644.
- Acetyl-CoA + Butyryl-CoA <=> CoA + 3-Oxohexanoyl-CoA in the cytosol. butanoyl-CoA:acetyl-CoA C-butanoyltransferase (EC 2.3.1.9, 2.3.1.16), encoded by NZ_CP043808_1_2551709_2550459 or NZ_CP043808_1_568861_567644.

L-glutamate degradation I
- H2O + NAD + L-Glutamate <=> H+ + NH3 + NADH + 2-Oxoglutarate in the cytosol. L-Glutamate:NAD+ oxidoreductase (deaminating) (EC 1.4.1.2), encoded by NZ_CP043808_1_917008_921096.

L-glutamate biosynthesis II
- H2O + NAD + L-Glutamate <=> H+ + NH3 + NADH + 2-Oxoglutarate in the cytosol. L-Glutamate:NAD+ oxidoreductase (deaminating) (EC 1.4.1.2), encoded by NZ_CP043808_1_917008_921096.
- H2O + L-Glutamate + NADP <=> H+ + NH3 + 2-Oxoglutarate + NADPH in the cytosol. L-Glutamate:NADP+ oxidoreductase (deaminating) (EC 1.4.1.4), encoded by NZ_CP043808_1_1788878_1792657 and NZ_CP043808_1_1792784_1794238.

L-glutamate degradation X
- H2O + NAD + L-Glutamate <=> H+ + NH3 + NADH + 2-Oxoglutarate in the cytosol. L-Glutamate:NAD+ oxidoreductase (deaminating) (EC 1.4.1.2), encoded by NZ_CP043808_1_917008_921096.
- H2O + L-Glutamate + NADP <=> H+ + NH3 + 2-Oxoglutarate + NADPH in the cytosol. L-Glutamate:NADP+ oxidoreductase (deaminating) (EC 1.4.1.4), encoded by NZ_CP043808_1_1788878_1792657 and NZ_CP043808_1_1792784_1794238.

ethene biosynthesis IV (engineered)
- H2O + NAD + L-Glutamate <=> H+ + NH3 + NADH + 2-Oxoglutarate in the cytosol. L-Glutamate:NAD+ oxidoreductase (deaminating) (EC 1.4.1.2), encoded by NZ_CP043808_1_917008_921096.

L-glutamate biosynthesis III
- H2O + L-Glutamate + NADP <=> H+ + NH3 + 2-Oxoglutarate + NADPH in the cytosol. L-Glutamate:NADP+ oxidoreductase (deaminating) (EC 1.4.1.4), encoded by NZ_CP043808_1_1788878_1792657 and NZ_CP043808_1_1792784_1794238.

5-oxo-L-proline metabolism
- 2 H2O + ATP + 5-Oxoproline => Phosphate + H+ + ADP + L-Glutamate in the cytosol. 5-oxo-L-proline amidohydrolase (ATP-hydrolysing) (EC 3.5.2.9), encoded by NZ_CP043808_1_787335_786583.

L-glutamine degradation I
- H2O + L-Glutamine => NH3 + L-Glutamate in the cytosol. L-Glutamine amidohydrolase (EC 3.5.1.38, 3.5.1.2), encoded by NZ_CP043808_1_3330481_3329630.
- H2O + D-Glutamine => NH3 + D-Glutamate in the cytosol. D-Glutamine amidohydrolase (EC 3.5.1.38, 3.5.1.2), encoded by NZ_CP043808_1_3330481_3329630.

L-glutamate biosynthesis I
- H2O + L-Glutamine => NH3 + L-Glutamate in the cytosol. L-Glutamine amidohydrolase (EC 3.5.1.38, 3.5.1.2), encoded by NZ_CP043808_1_3330481_3329630.
- H2O + D-Glutamine => NH3 + D-Glutamate in the cytosol. D-Glutamine amidohydrolase (EC 3.5.1.38, 3.5.1.2), encoded by NZ_CP043808_1_3330481_3329630.

L-alanine degradation III
- 2-Oxoglutarate + L-Alanine <=> Pyruvate + L-Glutamate in the cytosol. L-Alanine:2-oxoglutarate aminotransferase (EC 2.6.1.2), encoded by NZ_CP043808_1_2349174_2350388.

L-alanine biosynthesis II
- 2-Oxoglutarate + L-Alanine <=> Pyruvate + L-Glutamate in the cytosol. L-Alanine:2-oxoglutarate aminotransferase (EC 2.6.1.2), encoded by NZ_CP043808_1_2349174_2350388.

trans-4-hydroxy-L-proline degradation II
- H2O + NADP + 2,5-Dioxopentanoate <=> 2 H+ + 2-Oxoglutarate + NADPH in the cytosol. 2,5-dioxopentanoate:NADP+ 5-oxidoreductase (EC 1.2.1.26), encoded by NZ_CP043808_1_1073696_1075090 or NZ_CP043808_1_1169361_1170830 or NZ_CP043808_1_118565_117198 or NZ_CP043808_1_1233613_1234986 or NZ_CP043808_1_1243230_1244666.

L-arabinose degradation III
- H2O + NADP + 2,5-Dioxopentanoate <=> 2 H+ + 2-Oxoglutarate + NADPH in the cytosol. 2,5-dioxopentanoate:NADP+ 5-oxidoreductase (EC 1.2.1.26), encoded by NZ_CP043808_1_1073696_1075090 or NZ_CP043808_1_1169361_1170830 or NZ_CP043808_1_118565_117198 or NZ_CP043808_1_1233613_1234986 or NZ_CP043808_1_1243230_1244666.
- L-Arabinonate => H2O + 2-Dehydro-3-deoxy-L-pentonate in the cytosol. L-Arabinonate hydro-lyase (EC 4.2.1.25), encoded by NZ_CP043808_1_2833026_2831416.

D-arabinose degradation III
- H2O + NADP + 2,5-Dioxopentanoate <=> 2 H+ + 2-Oxoglutarate + NADPH in the cytosol. 2,5-dioxopentanoate:NADP+ 5-oxidoreductase (EC 1.2.1.26), encoded by NZ_CP043808_1_1073696_1075090 or NZ_CP043808_1_1169361_1170830 or NZ_CP043808_1_118565_117198 or NZ_CP043808_1_1233613_1234986 or NZ_CP043808_1_1243230_1244666.

D-galacturonate degradation II
- H2O + NADP + 2,5-Dioxopentanoate <=> 2 H+ + 2-Oxoglutarate + NADPH in the cytosol. 2,5-dioxopentanoate:NADP+ 5-oxidoreductase (EC 1.2.1.26), encoded by NZ_CP043808_1_1073696_1075090 or NZ_CP043808_1_1169361_1170830 or NZ_CP043808_1_118565_117198 or NZ_CP043808_1_1233613_1234986 or NZ_CP043808_1_1243230_1244666.

D-galactarate degradation II
- H2O + NADP + 2,5-Dioxopentanoate <=> 2 H+ + 2-Oxoglutarate + NADPH in the cytosol. 2,5-dioxopentanoate:NADP+ 5-oxidoreductase (EC 1.2.1.26), encoded by NZ_CP043808_1_1073696_1075090 or NZ_CP043808_1_1169361_1170830 or NZ_CP043808_1_118565_117198 or NZ_CP043808_1_1233613_1234986 or NZ_CP043808_1_1243230_1244666.

D-glucarate degradation II
- H2O + NADP + 2,5-Dioxopentanoate <=> 2 H+ + 2-Oxoglutarate + NADPH in the cytosol. 2,5-dioxopentanoate:NADP+ 5-oxidoreductase (EC 1.2.1.26), encoded by NZ_CP043808_1_1073696_1075090 or NZ_CP043808_1_1169361_1170830 or NZ_CP043808_1_118565_117198 or NZ_CP043808_1_1233613_1234986 or NZ_CP043808_1_1243230_1244666.

D-glucuronate degradation II
- H2O + NADP + 2,5-Dioxopentanoate <=> 2 H+ + 2-Oxoglutarate + NADPH in the cytosol. 2,5-dioxopentanoate:NADP+ 5-oxidoreductase (EC 1.2.1.26), encoded by NZ_CP043808_1_1073696_1075090 or NZ_CP043808_1_1169361_1170830 or NZ_CP043808_1_118565_117198 or NZ_CP043808_1_1233613_1234986 or NZ_CP043808_1_1243230_1244666.

D-xylose degradation III
- H2O + NADP + 2,5-Dioxopentanoate <=> 2 H+ + 2-Oxoglutarate + NADPH in the cytosol. 2,5-dioxopentanoate:NADP+ 5-oxidoreductase (EC 1.2.1.26), encoded by NZ_CP043808_1_1073696_1075090 or NZ_CP043808_1_1169361_1170830 or NZ_CP043808_1_118565_117198 or NZ_CP043808_1_1233613_1234986 or NZ_CP043808_1_1243230_1244666.
- D-Xylonate => H2O + 2-Dehydro-3-deoxy-D-xylonate in the cytosol. D-Xylonate hydro-lyase (EC 4.2.1.82), encoded by NZ_CP043808_1_2833011_2831332.

L-lyxonate degradation
- H2O + NADP + 2,5-Dioxopentanoate <=> 2 H+ + 2-Oxoglutarate + NADPH in the cytosol. 2,5-dioxopentanoate:NADP+ 5-oxidoreductase (EC 1.2.1.26), encoded by NZ_CP043808_1_1073696_1075090 or NZ_CP043808_1_1169361_1170830 or NZ_CP043808_1_118565_117198 or NZ_CP043808_1_1233613_1234986 or NZ_CP043808_1_1243230_1244666.

D-xylose degradation V
- H2O + NADP + 2,5-Dioxopentanoate <=> 2 H+ + 2-Oxoglutarate + NADPH in the cytosol. 2,5-dioxopentanoate:NADP+ 5-oxidoreductase (EC 1.2.1.26), encoded by NZ_CP043808_1_1073696_1075090 or NZ_CP043808_1_1169361_1170830 or NZ_CP043808_1_118565_117198 or NZ_CP043808_1_1233613_1234986 or NZ_CP043808_1_1243230_1244666.
- D-Xylonate => H2O + 2-Dehydro-3-deoxy-D-xylonate in the cytosol. D-Xylonate hydro-lyase (EC 4.2.1.82), encoded by NZ_CP043808_1_2833011_2831332.

oxalate degradation IV
- 2 H+ + O2 + Oxalate => 2 CO2 + H2O2 in the cytosol. oxalate:oxygen oxidoreductase (EC 1.2.3.4), encoded by NZ_CP043808_1_650103_651554.

UDP-alpha-D-glucuronate biosynthesis (from UDP-glucose)
- H2O + 2 NAD + UDP-glucose <=> 3 H+ + 2 NADH + UDPglucuronate in the cytosol. UDP-glucose:NAD+ 6-oxidoreductase (EC 1.1.1.22), encoded by NZ_CP043808_1_3369179_3370342.

teichuronic acid biosynthesis (B. subtilis 168)
- H2O + 2 NAD + UDP-glucose <=> 3 H+ + 2 NADH + UDPglucuronate in the cytosol. UDP-glucose:NAD+ 6-oxidoreductase (EC 1.1.1.22), encoded by NZ_CP043808_1_3369179_3370342.
- UDP-N-acetylglucosamine <=> UDP-N-acetyl-D-galactosamine in the cytosol. UDP-N-acetyl-D-glucosamine 4-epimerase (EC 5.1.3.7), encoded by NZ_CP043808_1_221181_220174.

glycine degradation (Stickland reaction)
- ATP + Acetate <=> ADP + Acetylphosphate in the cytosol. ATP:acetate phosphotransferase (EC 2.7.2.1), encoded by NZ_CP043808_1_1576087_1575014.

glycine biosynthesis III
- L-Alanine + Glyoxalate => Pyruvate + Glycine in the cytosol. L-Alanine:glyoxylate aminotransferase (EC 2.6.1.44), no gene assigned.

L-alanine degradation IV
- H2O + NAD + L-Alanine => H+ + Pyruvate + NH3 + NADH in the cytosol. L-Alanine:NAD+ oxidoreductase (deaminating) (EC 1.4.1.1), encoded by NZ_CP043808_1_3260169_3261278.

L-alanine degradation I
- L-Alanine <=> D-Alanine in the cytosol. alanine racemase (EC 5.1.1.10, 5.1.1.1), encoded by NZ_CP043808_1_611723_612784 or NZ_CP043808_1_773268_772597.

ansatrienin biosynthesis
- L-Alanine <=> D-Alanine in the cytosol. alanine racemase (EC 5.1.1.10, 5.1.1.1), encoded by NZ_CP043808_1_611723_612784 or NZ_CP043808_1_773268_772597.

PWY-8072
- L-Alanine <=> D-Alanine in the cytosol. alanine racemase (EC 5.1.1.10, 5.1.1.1), encoded by NZ_CP043808_1_611723_612784 or NZ_CP043808_1_773268_772597.

UDP-N-acetyl-D-galactosamine biosynthesis I
- UDP-N-acetylglucosamine <=> UDP-N-acetyl-D-galactosamine in the cytosol. UDP-N-acetyl-D-glucosamine 4-epimerase (EC 5.1.3.7), encoded by NZ_CP043808_1_221181_220174.

UDP-2,3-diacetamido-2,3-dideoxy-alpha-D-mannuronate biosynthesis
- H2O + 2 NAD + UDP-N-acetylglucosamine <=> 3 H+ + 2 NADH + UDP-N-acetyl-D-glucosaminouronate in the cytosol. UDP-N-acetyl-D-glucosamine:NAD+ 6-oxidoreductase (EC 1.1.1.136), encoded by NZ_CP043808_1_3386398_3385241.

UDP-N-acetyl-alpha-D-galactosaminuronate biosynthesis
- H2O + 2 NAD + UDP-N-acetylglucosamine <=> 3 H+ + 2 NADH + UDP-N-acetyl-D-glucosaminouronate in the cytosol. UDP-N-acetyl-D-glucosamine:NAD+ 6-oxidoreductase (EC 1.1.1.136), encoded by NZ_CP043808_1_3386398_3385241.

D-xylose degradation IV
- H2O + Acetyl-CoA + Glyoxalate => H+ + CoA + L-Malate in the cytosol. acetyl-CoA:glyoxylate C-acetyltransferase (thioester-hydrolysing, carboxymethyl-forming) (EC 2.3.3.9, 4.1.3.2), encoded by NZ_CP043808_1_2013446_2014960 or NZ_CP043808_1_2113942_2115504.
- D-Xylonate => H2O + 2-Dehydro-3-deoxy-D-xylonate in the cytosol. D-Xylonate hydro-lyase (EC 4.2.1.82), encoded by NZ_CP043808_1_2833011_2831332.

L-arabinose degradation IV
- H2O + Acetyl-CoA + Glyoxalate => H+ + CoA + L-Malate in the cytosol. acetyl-CoA:glyoxylate C-acetyltransferase (thioester-hydrolysing, carboxymethyl-forming) (EC 2.3.3.9, 4.1.3.2), encoded by NZ_CP043808_1_2013446_2014960 or NZ_CP043808_1_2113942_2115504.
- L-Arabinonate => H2O + 2-Dehydro-3-deoxy-L-pentonate in the cytosol. L-Arabinonate hydro-lyase (EC 4.2.1.25), encoded by NZ_CP043808_1_2833026_2831416.

3-dehydroquinate biosynthesis II (archaea)
- ATP + L-Aspartate <=> ADP + 4-Phospho-L-aspartate in the cytosol. ATP:L-aspartate 4-phosphotransferase (EC 2.7.2.4), encoded by NZ_CP043808_1_2231204_2232415.
- Phosphate + NADP + L-Aspartate4-semialdehyde <=> H+ + NADPH + 4-Phospho-L-aspartate in the cytosol. L-Aspartate-4-semialdehyde:NADP+ oxidoreductase (phosphorylating) (EC 1.2.1.11), encoded by NZ_CP043808_1_2232523_2233602.

spermidine biosynthesis II
- ATP + L-Aspartate <=> ADP + 4-Phospho-L-aspartate in the cytosol. ATP:L-aspartate 4-phosphotransferase (EC 2.7.2.4), encoded by NZ_CP043808_1_2231204_2232415.
- Phosphate + NADP + L-Aspartate4-semialdehyde <=> H+ + NADPH + 4-Phospho-L-aspartate in the cytosol. L-Aspartate-4-semialdehyde:NADP+ oxidoreductase (phosphorylating) (EC 1.2.1.11), encoded by NZ_CP043808_1_2232523_2233602.

grixazone biosynthesis
- ATP + L-Aspartate <=> ADP + 4-Phospho-L-aspartate in the cytosol. ATP:L-aspartate 4-phosphotransferase (EC 2.7.2.4), encoded by NZ_CP043808_1_2231204_2232415.
- Phosphate + NADP + L-Aspartate4-semialdehyde <=> H+ + NADPH + 4-Phospho-L-aspartate in the cytosol. L-Aspartate-4-semialdehyde:NADP+ oxidoreductase (phosphorylating) (EC 1.2.1.11), encoded by NZ_CP043808_1_2232523_2233602.

L-methionine biosynthesis IV
- ATP + L-Aspartate <=> ADP + 4-Phospho-L-aspartate in the cytosol. ATP:L-aspartate 4-phosphotransferase (EC 2.7.2.4), encoded by NZ_CP043808_1_2231204_2232415.
- Phosphate + NADP + L-Aspartate4-semialdehyde <=> H+ + NADPH + 4-Phospho-L-aspartate in the cytosol. L-Aspartate-4-semialdehyde:NADP+ oxidoreductase (phosphorylating) (EC 1.2.1.11), encoded by NZ_CP043808_1_2232523_2233602.

cremeomycin biosynthesis
- ATP + L-Aspartate <=> ADP + 4-Phospho-L-aspartate in the cytosol. ATP:L-aspartate 4-phosphotransferase (EC 2.7.2.4), encoded by NZ_CP043808_1_2231204_2232415.
- Phosphate + NADP + L-Aspartate4-semialdehyde <=> H+ + NADPH + 4-Phospho-L-aspartate in the cytosol. L-Aspartate-4-semialdehyde:NADP+ oxidoreductase (phosphorylating) (EC 1.2.1.11), encoded by NZ_CP043808_1_2232523_2233602.

PWY-6559-2
- ATP + L-Aspartate <=> ADP + 4-Phospho-L-aspartate in the cytosol. ATP:L-aspartate 4-phosphotransferase (EC 2.7.2.4), encoded by NZ_CP043808_1_2231204_2232415.
- Phosphate + NADP + L-Aspartate4-semialdehyde <=> H+ + NADPH + 4-Phospho-L-aspartate in the cytosol. L-Aspartate-4-semialdehyde:NADP+ oxidoreductase (phosphorylating) (EC 1.2.1.11), encoded by NZ_CP043808_1_2232523_2233602.

L-asparagine biosynthesis I
- NH3 + ATP + L-Aspartate => PPi + 2 H+ + AMP + L-Asparagine in the cytosol. L-Aspartate:ammonia ligase (AMP-forming) (EC 6.3.5.4), no gene assigned.
- H2O + ATP + L-Glutamine + L-Aspartate => PPi + 2 H+ + L-Glutamate + AMP + L-Asparagine in the cytosol. L-aspartate:L-glutamine amido-ligase (AMP-forming) (EC 6.3.5.4), no gene assigned.

L-asparagine biosynthesis II
- NH3 + ATP + L-Aspartate => PPi + 2 H+ + AMP + L-Asparagine in the cytosol. L-Aspartate:ammonia ligase (AMP-forming) (EC 6.3.5.4), no gene assigned.

PWY-8419
- L-Aspartate => NH3 + Fumarate in the cytosol. L-Aspartate ammonia-lyase (EC 4.3.1.1), encoded by NZ_CP043808_1_2001027_2002388.

leukotriene biosynthesis
- H2O + GSH => L-Glutamate + Cys-Gly in the cytosol. glutathione gamma-glutamylaminopeptidase (EC 3.4.19.13), no gene assigned.

4-hydroxy-2-nonenal detoxification
- H2O + GSH => L-Glutamate + Cys-Gly in the cytosol. glutathione gamma-glutamylaminopeptidase (EC 3.4.19.13), no gene assigned.

S-(6-hydroxy-4-methylhexan-4-yl)-L-cysteinylglycine biosynthesis
- H2O + GSH => L-Glutamate + Cys-Gly in the cytosol. glutathione gamma-glutamylaminopeptidase (EC 3.4.19.13), no gene assigned.

peptido-conjugates in tissue regeneration biosynthesis
- H2O + GSH => L-Glutamate + Cys-Gly in the cytosol. glutathione gamma-glutamylaminopeptidase (EC 3.4.19.13), no gene assigned.

indole glucosinolate activation (intact plant cell)
- H2O + GSH => L-Glutamate + Cys-Gly in the cytosol. glutathione gamma-glutamylaminopeptidase (EC 3.4.19.13), no gene assigned.

dissimilatory sulfate reduction I (to hydrogen sufide))
- ATP + Sulfate <=> PPi + APS in the cytosol. ATP:sulfate adenylyltransferase (EC 2.7.7.4), encoded by (NZ_CP043808_1_2980132_2978903 or NZ_CP043808_1_2988756_2987407) and (NZ_CP043808_1_2981061_2980165 or NZ_CP043808_1_2989685_2988789).
- ATP + Selenate => PPi + H+ + Adenylylselenate in the cytosol. ATP:selenate adenylyltransferase (EC 2.7.7.4), encoded by (NZ_CP043808_1_2980132_2978903 or NZ_CP043808_1_2988756_2987407) and (NZ_CP043808_1_2981061_2980165 or NZ_CP043808_1_2989685_2988789).

sulfite oxidation III
- ATP + Sulfate <=> PPi + APS in the cytosol. ATP:sulfate adenylyltransferase (EC 2.7.7.4), encoded by (NZ_CP043808_1_2980132_2978903 or NZ_CP043808_1_2988756_2987407) and (NZ_CP043808_1_2981061_2980165 or NZ_CP043808_1_2989685_2988789).
- ATP + Selenate => PPi + H+ + Adenylylselenate in the cytosol. ATP:selenate adenylyltransferase (EC 2.7.7.4), encoded by (NZ_CP043808_1_2980132_2978903 or NZ_CP043808_1_2988756_2987407) and (NZ_CP043808_1_2981061_2980165 or NZ_CP043808_1_2989685_2988789).

sulfite oxidation IV
- H2O + O2 + Sulfite => H+ + H2O2 + Sulfate in the cytosol. Sulfite:oxygen oxidoreductase (EC 1.8.3.1), no gene assigned.

5,6-dimethylbenzimidazole biosynthesis I (aerobic)
- Riboflavin + ATP => H+ + ADP + FMN in the cytosol. ATP:riboflavin 5'-phosphotransferase (EC 2.7.1.26), no gene assigned.

roseoflavin biosynthesis
- Riboflavin + ATP => H+ + ADP + FMN in the cytosol. ATP:riboflavin 5'-phosphotransferase (EC 2.7.1.26), no gene assigned.

L-arginine degradation VII (arginase 3 pathway)
- H2O + L-Arginine => Ornithine + Urea in the cytosol. L-Arginine amidinohydrolase (EC 3.5.3.1), no gene assigned.

canavanine degradation
- H2O + L-Arginine => Ornithine + Urea in the cytosol. L-Arginine amidinohydrolase (EC 3.5.3.1), no gene assigned.

putrescine biosynthesis III
- H2O + L-Arginine => Ornithine + Urea in the cytosol. L-Arginine amidinohydrolase (EC 3.5.3.1), no gene assigned.

PWY4
- H2O + L-Arginine => NH3 + Citrulline in the cytosol. L-Arginine iminohydrolase (EC 3.5.3.6), encoded by NZ_CP043808_1_2869846_2868608.

D-cycloserine biosynthesis
- Acetyl-CoA + L-Serine => CoA + O-Acetyl-L-serine in the cytosol. acetyl-CoA:L-serine O-acetyltransferase (EC 2.3.1.30), no gene assigned.

N-3-oxalyl-L-2,3-diaminopropanoate biosynthesis
- Acetyl-CoA + L-Serine => CoA + O-Acetyl-L-serine in the cytosol. acetyl-CoA:L-serine O-acetyltransferase (EC 2.3.1.30), no gene assigned.
- Oxalyl-CoA + L-2,3-Diaminopropionate => H+ + CoA + N3-Oxalyl-L-2,3-diaminopropanoate in the cytosol. Oxalyl-CoA:L-2,3-diaminopropanoate N3-oxalyltransferase (EC 2.3.1.58), encoded by NZ_CP043808_1_2893685_2892756.